# Serine Biosynthesis and Metabolism (PW331812)

Organism: Methylobacterium radiotolerans JCM 2831
Category: Metabolic
Propagated by homology from PW000809

## Summary
Serine biosynthesis is a major metabolic pathway in E. coli. Its end product, serine, is not only used in protein synthesis, but also as a precursor for the biosynthesis of glycine, cysteine, tryptophan, and phospholipids. In addition, it directly or indirectly serves as a source of one-carbon units for the biosynthesis of various compounds. The biosynthesis of serine starts with 3-phosphoglyceric acid being metabolized by a NAD driven D-3-phosphoglycerate dehydrogenase / α-ketoglutarate reductase resulting in the release of a NADH, a hydrogen ion and a phosphohydroxypyruvic acid. The latter compound then interacts with an L-glutamic acid through a 3-phosphoserine aminotransferase / phosphohydroxythreonine aminotransferase resulting in oxoglutaric acid and DL-D-phosphoserine. The DL-D-phosphoserine can also be imported into the cytoplasm through a phosphonate ABC transporter. The DL-D-phosphoserine is dephosphorylated by interacting with a water molecule through a phosphoserine phosphatase resulting in the release of a phosphate and an L-serine L-serine is then metabolized by being dehydrated through either a L-serine dehydratase 2 or a L-serine dehydratase 1 resulting in the release of a water molecule, a hydrogen ion and a 2-aminoacrylic acid. The latter compound is an isomer of a 2-iminopropanoate which reacts spontaneously with a water molecule and a hydrogen ion resulting in the release of Ammonium and pyruvic acid. Pyruvic acid then interacts with a coenzyme A through a NAD driven pyruvate dehydrogenase complex resulting in the release of a NADH, a carbon dioxide and an acetyl-CoA.